A KEGG organism pathway
Organism: Sphingobium xenophagum (Prokaryotes > Bacteria > Alphaproteobacteria > Sphingobium) (part 6 of 8)
Genes are placed on KEGG's reference pathway by orthology. The organism may not use every step.

## Further reactions
  Uracil <=> (Z)-3-Ureidoacrylate peracid. Uracil + Reduced FMN + Oxygen <=> (Z)-3-Ureidoacrylate peracid + FMN (R09936, EC 1.14.99.46). Catalysed by flavin reductase: CJD35_06300.
  L-Serine <=> Pyruvate. L-Serine <=> Pyruvate + Ammonia (R00220, EC 4.3.1.19). Catalysed by threonine dehydratase: CJD35_11310, CJD35_11800, CJD35_12185.
  3-Aminopropanal <=> beta-Alanine. 3-Aminopropanal + NAD+ + H2O <=> beta-Alanine + NADH + H+ (R00904, EC 1.2.1.3). Catalysed by aldehyde dehydrogenase (NAD+): CJD35_08030, CJD35_15955, CJD35_16570, CJD35_17570, CJD35_17595.
  8-Amino-7-(carboxyamino)nonanoate <=> Dethiobiotin. 8-Amino-7-(carboxyamino)nonanoate + ATP <=> Dethiobiotin + ADP + Orthophosphate (R12934, EC 6.3.3.3). Catalysed by dethiobiotin synthetase: CJD35_04025.
  1D-myo-Inositol 3-phosphate <=> myo-Inositol. 1D-myo-Inositol 3-phosphate + H2O <=> myo-Inositol + Orthophosphate (R01187, EC 3.1.3.25). Catalysed by myo-inositol-1(or 4)-monophosphatase: CJD35_04815, CJD35_14450.
  N4-Acetylaminobutanal <=> 4-Acetamidobutanoate. N4-Acetylaminobutanal + NAD+ + H2O <=> 4-Acetamidobutanoate + NADH + H+ (R05050, EC 1.2.1.3). Catalysed by aldehyde dehydrogenase (NAD+): CJD35_08030, CJD35_15955, CJD35_16570, CJD35_17570, CJD35_17595.
  1-Acyl-sn-glycerol 3-phosphate <=> Phosphatidate. Phosphatidate + CoA <=> 1-Acyl-sn-glycerol 3-phosphate + Acyl-CoA (R02241, EC 2.3.1.51). Catalysed by 1-acyl-sn-glycerol-3-phosphate acyltransferase: CJD35_04295.
  2,5-Dioxopentanoate <=> 2-Oxoglutarate. 2,5-Dioxopentanoate + NADP+ + H2O <=> 2-Oxoglutarate + NADPH + H+ (R00264, EC 1.2.1.26, 1.2.1.3). Catalysed by aldehyde dehydrogenase (NAD+): CJD35_08030, CJD35_15955, CJD35_16570, CJD35_17570, CJD35_17595; 2,5-dioxopentanoate dehydrogenase: CJD35_01690.
  (S)-1-Pyrroline-5-carboxylate <=> L-Proline. L-Proline + NAD+ <=> (S)-1-Pyrroline-5-carboxylate + NADH + H+ (R01248, EC 1.5.1.2). Catalysed by pyrroline-5-carboxylate reductase: CJD35_10175.
  3-(Methylthio)propanoyl-CoA <=> 3-(Methylthio)acryloyl-CoA. 3-(Methylthio)propanoyl-CoA + Acceptor <=> 3-(Methylthio)acryloyl-CoA + Reduced acceptor (R11130, EC 1.3.99.41). Catalysed by 3-(methylsulfanyl)propanoyl-CoA dehydrogenase: CJD35_00455, CJD35_01935.
  Canthaxanthin <=> Phoenicoxanthin. Canthaxanthin + 2 Reduced ferredoxin + H+ + Oxygen <=> Phoenicoxanthin + 2 Oxidized ferredoxin + H2O (R07568, EC 1.14.15.24). Catalysed by beta-carotene 3-hydroxylase: CJD35_06980.
  Phoenicoxanthin <=> Astaxanthin. Phoenicoxanthin + 2 Reduced ferredoxin + H+ + Oxygen <=> Astaxanthin + 2 Oxidized ferredoxin + H2O (R07572, EC 1.14.15.24). Catalysed by beta-carotene 3-hydroxylase: CJD35_06980.
  Prephenate <=> 3-(4-Hydroxyphenyl)pyruvate. Prephenate + NAD+ <=> 3-(4-Hydroxyphenyl)pyruvate + CO2 + NADH + H+ (R01728, EC 1.3.1.12). Catalysed by cyclohexadieny/prephenate dehydrogenase: CJD35_04290.
  Succinate semialdehyde <=> Succinate. Succinate semialdehyde + NAD+ + H2O <=> Succinate + NADH + H+ (R00713, EC 1.2.1.16). Catalysed by succinate-semialdehyde dehydrogenase / glutarate-semialdehyde dehydrogenase: gabD, CJD35_17735.
  Succinate semialdehyde <=> Succinate. Succinate semialdehyde + NADP+ + H2O <=> Succinate + NADPH + H+ (R00714, EC 1.2.1.16, 1.2.1.79). Catalysed by succinate-semialdehyde dehydrogenase / glutarate-semialdehyde dehydrogenase: gabD, CJD35_17735.
  L-Arogenate <=> L-Tyrosine. L-Arogenate + NAD+ <=> L-Tyrosine + CO2 + NADH + H+ (R00732, EC 1.3.1.43). Catalysed by cyclohexadieny/prephenate dehydrogenase: CJD35_04290.
  Benzyl alcohol <=> Benzaldehyde. Benzyl alcohol + NAD+ <=> Benzaldehyde + NADH + H+ (R01763, EC 1.1.1.90). Catalysed by aryl-alcohol dehydrogenase: CJD35_17590.
  L-Arogenate <=> L-Phenylalanine. L-Arogenate <=> L-Phenylalanine + H2O + CO2 (R00691, EC 4.2.1.51). Catalysed by prephenate dehydratase: CJD35_07595.
  L-Ornithine <=> Putrescine. L-Ornithine <=> Putrescine + CO2 (R00670, EC 4.1.1.17). Catalysed by ornithine decarboxylase: CJD35_12845.
  D-Arginine <=> 5-Guanidino-2-oxopentanoate. D-Arginine + Acceptor + H2O <=> 5-Guanidino-2-oxopentanoate + Ammonia + Reduced acceptor (R11018, EC 1.4.99.6). Catalysed by D-arginine dehydrogenase: CJD35_11070.
  Hexadecanoic acid <=> Palmitoyl-CoA. ATP + Hexadecanoic acid + CoA <=> AMP + Palmitoyl-CoA + Diphosphate (R01280, EC 6.2.1.3). Catalysed by long-chain-fatty-acid---CoA ligase: CJD35_00225, CJD35_04920, CJD35_06360.
  Ubiquinone + NADH + H+ => Ubiquinol + NAD+. Ubiquinone + NADH + H+ + 4 H+ <=> Ubiquinol + NAD+ + 4 H+ (R11945, EC 7.1.1.2). Catalysed by NADH-quinone oxidoreductase subunit A: CJD35_14445; NADH-quinone oxidoreductase subunit B: CJD35_14440; NADH-quinone oxidoreductase subunit C: CJD35_14435; NADH-quinone oxidoreductase subunit D: CJD35_14430; NADH-quinone oxidoreductase subunit F: CJD35_14420; NADH-quinone oxidoreductase subunit G: CJD35_14415; NADH-quinone oxidoreductase subunit H: CJD35_14410; NADH-quinone oxidoreductase subunit I: CJD35_14405; NADH-quinone oxidoreductase subunit J: CJD35_14400; NADH-quinone oxidoreductase subunit K: CJD35_14395; NADH-quinone oxidoreductase subunit L: CJD35_14390; NADH-quinone oxidoreductase subunit M: CJD35_14385; NADH-quinone oxidoreductase subunit N: CJD35_14380.
  D-Ribose 5-phosphate <=> 5-Phospho-alpha-D-ribose 1-diphosphate. ATP + D-Ribose 5-phosphate <=> AMP + 5-Phospho-alpha-D-ribose 1-diphosphate (R01049, EC 2.7.6.1). Catalysed by ribose-phosphate pyrophosphokinase: CJD35_03720.
  Thiosulfate <=> Sulfate. Thiosulfate + 5 H2O + 8 Ferricytochrome c <=> 2 Sulfate + 8 Ferrocytochrome c + 10 H+ (R10151). Catalysed by sulfur-oxidizing protein SoxY: CJD35_06190.
  2-Oxoadipate <=> Glutaryl-CoA. 2-Oxoadipate + CoA + NAD+ <=> Glutaryl-CoA + CO2 + NADH + H+ (R01933, EC 1.2.1.-). Catalysed by dihydrolipoyl dehydrogenase: lpdA; 2-oxoglutarate dehydrogenase E2 component (dihydrolipoamide succinyltransferase): CJD35_01595.
  Malonyl-[acyl-carrier protein] + Hexadecanoyl-[acp] <=> 3-Oxostearoyl-[acp]. Hexadecanoyl-[acp] + Malonyl-[acyl-carrier protein] <=> 3-Oxostearoyl-[acp] + Acyl-carrier protein + CO2 (R07762, EC 2.3.1.179). Catalysed by 3-oxoacyl-[acyl-carrier-protein] synthase II: fabF.
  3-Oxostearoyl-[acp] <=> (3R)-3-Hydroxyoctadecanoyl-[acyl-carrier protein]. 3-Oxostearoyl-[acp] + NADPH + H+ <=> (3R)-3-Hydroxyoctadecanoyl-[acyl-carrier protein] + NADP+ (R07763, EC 1.1.1.100). Catalysed by 3-oxoacyl-[acyl-carrier protein] reductase: CJD35_15535, CJD35_15690, CJD35_20595.
  (3R)-3-Hydroxyoctadecanoyl-[acyl-carrier protein] <=> (2E)-Octadecenoyl-[acp]. (3R)-3-Hydroxyoctadecanoyl-[acyl-carrier protein] <=> (2E)-Octadecenoyl-[acp] + H2O (R07764, EC 2.3.1.-, 4.2.1.-). Catalysed by 3-hydroxyacyl-[acyl-carrier-protein] dehydratase: fabZ.
  (2E)-Octadecenoyl-[acp] <=> Octadecanoyl-[acyl-carrier protein]. (2E)-Octadecenoyl-[acp] + NADH + H+ <=> Octadecanoyl-[acyl-carrier protein] + NAD+ (R07765, EC 1.3.1.9). Catalysed by enoyl-[acyl-carrier protein] reductase I: CJD35_07185; enoyl-[acyl-carrier protein] reductase II: CJD35_02185.
  Retinol <=> Retinal. Retinol + NAD+ <=> Retinal + NADH + H+ (R02124, EC 1.1.1.1). Catalysed by S-(hydroxymethyl)glutathione dehydrogenase / alcohol dehydrogenase: CJD35_01340, CJD35_12525, CJD35_18215, CJD35_21330.
  Links beta-Carotene and Zeaxanthin. beta-Carotene + 4 Reduced ferredoxin + 2 H+ + 2 Oxygen <=> Zeaxanthin + 4 Oxidized ferredoxin + 2 H2O (R09747, EC 1.14.15.24). Catalysed by beta-carotene 3-hydroxylase: CJD35_06980.
  CoA <=> Acyl-carrier protein. CoA + Apo-[acyl-carrier protein] <=> Adenosine 3',5'-bisphosphate + Acyl-carrier protein (R01625, EC 2.7.8.7). Catalysed by holo-[acyl-carrier protein] synthase: CJD35_08260.
  Pantetheine 4'-phosphate <=> Dephospho-CoA. Dephospho-CoA + H2O <=> Pantetheine 4'-phosphate + AMP (R03036, EC 3.6.1.9). Catalysed by nucleoside triphosphate diphosphatase: CJD35_13205.
  Acetoacetyl-CoA <=> Acetoacetate. Succinyl-CoA + Acetoacetate <=> Succinate + Acetoacetyl-CoA (R00410, EC 2.8.3.5). Catalysed by 3-oxoacid CoA-transferase subunit A: CJD35_06335, CJD35_09040; 3-oxoacid CoA-transferase subunit B: CJD35_06330, CJD35_09050.
  Acetoacetyl-CoA <=> (S)-3-Hydroxybutanoyl-CoA. (S)-3-Hydroxybutanoyl-CoA + NADP+ <=> Acetoacetyl-CoA + NADPH + H+ (R01976, EC 1.1.1.157). Catalysed by 3-hydroxybutyryl-CoA dehydrogenase: CJD35_04705, CJD35_06265.
  (S)-3-Hydroxybutanoyl-CoA <=> (R)-3-Hydroxybutanoyl-CoA (R03276, EC 5.1.2.3). Catalysed by 3-hydroxyacyl-CoA dehydrogenase / enoyl-CoA hydratase / 3-hydroxybutyryl-CoA epimerase: CJD35_10855, CJD35_15550.
  (R)-3-Hydroxybutanoyl-CoA <=> Poly-beta-hydroxybutyrate. n (R)-3-Hydroxybutanoyl-CoA <=> Poly-beta-hydroxybutyrate + n CoA (R04254, EC 2.3.1.304). Catalysed by poly[(R)-3-hydroxyalkanoate] polymerase subunit PhaC: CJD35_02545, CJD35_13000.
  Poly-beta-hydroxybutyrate <=> (R)-3-((R)-3-Hydroxybutanoyloxy)butanoate. Poly-beta-hydroxybutyrate + H2O <=> Poly[(R)-3-hydroxybutanoate]x + (R)-3-((R)-3-Hydroxybutanoyloxy)butanoate (R05118, EC 3.1.1.75). Catalysed by poly(3-hydroxybutyrate) depolymerase: CJD35_01070.
  Episterol <=> 5,7,24(28)-Ergostatrienol. Episterol + 2 Ferrocytochrome b5 + Oxygen + 2 H+ <=> 5,7,24(28)-Ergostatrienol + 2 Ferricytochrome b5 + 2 H2O (R07505). Catalysed by Delta7-sterol 5-desaturase: CJD35_07600.
  Propanoyl-CoA <=> 2-Methylacetoacetyl-CoA. Propanoyl-CoA + Acetyl-CoA <=> CoA + 2-Methylacetoacetyl-CoA (R00927, EC 2.3.1.16). Catalysed by acetyl-CoA acyltransferase: CJD35_06350, CJD35_06890, CJD35_17645.
  Propanoyl-CoA <=> Enzyme N6-(S-propyldihydrolipoyl)lysine. Propanoyl-CoA + Enzyme N6-(dihydrolipoyl)lysine <=> CoA + Enzyme N6-(S-propyldihydrolipoyl)lysine (R10998, EC 2.3.1.168). Catalysed by 2-oxoisovalerate dehydrogenase E2 component (dihydrolipoyl transacylase): CJD35_13300.
  2,5-Dichloro-4-oxohex-2-enedioate <=> 2,5-Dichloro-carboxymethylenebut-2-en-4-olide. 2,5-Dichloro-carboxymethylenebut-2-en-4-olide + H2O <=> 2,5-Dichloro-4-oxohex-2-enedioate (R06835, EC 3.1.1.45). Catalysed by carboxymethylenebutenolidase: CJD35_05845.
  L-Glutamate <=> L-Glutamine. L-Glutamine + H2O <=> L-Glutamate + Ammonia (R00256, EC 3.5.1.2, 6.3.5.5). Catalysed by glutaminase: CJD35_14090; carbamoyl-phosphate synthase large subunit: CJD35_14855; carbamoyl-phosphate synthase small subunit: CJD35_14865; phosphoribosylformylglycinamidine synthase subunit PurQ / glutaminase: CJD35_13890.
  L-Glutamate <=> D-Glutamate (R00260, EC 5.1.1.3). Catalysed by glutamate racemase: CJD35_12890.
  2-Oxoglutarate <=> L-Glutamate. 2 L-Glutamate + NADP+ <=> L-Glutamine + 2-Oxoglutarate + NADPH + H+ (R00114, EC 1.4.1.13). Catalysed by glutamate synthase (NADPH) large chain: CJD35_06725; glutamate synthase (NADPH) small chain: CJD35_06715.
  2-Oxoglutarate <=> L-Glutamate. L-Glutamate + NAD+ + H2O <=> 2-Oxoglutarate + Ammonia + NADH + H+ (R00243, EC 1.4.1.2). Catalysed by glutamate dehydrogenase: CJD35_10795.
  Glyoxylate <=> Glycolate. Glycolate + NADP+ <=> Glyoxylate + NADPH + H+ (R00465, EC 1.1.1.79). Catalysed by glyoxylate/hydroxypyruvate reductase: CJD35_16485.
  (4R)-4-Hydroxy-2-oxoglutarate <=> L-erythro-4-Hydroxyglutamate. L-erythro-4-Hydroxyglutamate + 2-Oxoglutarate <=> (4R)-4-Hydroxy-2-oxoglutarate + L-Glutamate (R05052, EC 2.6.1.1). Catalysed by aspartate aminotransferase: CJD35_08795.
  (4R)-4-Hydroxy-2-oxoglutarate <=> L-erythro-4-Hydroxyglutamate. D-Aspartate + (4R)-4-Hydroxy-2-oxoglutarate <=> Oxaloacetate + L-erythro-4-Hydroxyglutamate (R05053, EC 2.6.1.21). Catalysed by D-alanine transaminase: CJD35_07335.
  Glycine <=> L-Threonine. L-Threonine <=> Glycine + Acetaldehyde (R00751, EC 4.1.2.48). Catalysed by threonine aldolase: CJD35_03670.
  Acetate <=> Acetyl-CoA. ATP + Acetate + CoA <=> ADP + Acetyl-CoA + Orthophosphate (R00229, EC 6.2.1.13). Catalysed by acetate---CoA ligase (ADP-forming): CJD35_16435.
  Acetate <=> Acetyl adenylate. ATP + Acetate <=> Diphosphate + Acetyl adenylate (R00316, EC 6.2.1.1). Catalysed by acetyl-CoA synthetase: acs.
  Acetyl adenylate <=> Acetyl-CoA. Acetyl adenylate + CoA <=> AMP + Acetyl-CoA (R00236, EC 6.2.1.1). Catalysed by acetyl-CoA synthetase: acs.
  Acetaldehyde <=> Acetate. Acetaldehyde + NAD+ + H2O <=> Acetate + NADH + H+ (R00710, EC 1.2.1.3). Catalysed by aldehyde dehydrogenase (NAD+): CJD35_08030, CJD35_15955, CJD35_16570, CJD35_17570, CJD35_17595.
  Acetaldehyde <=> Acetate. Acetaldehyde + NADP+ + H2O <=> Acetate + NADPH + H+ (R00711, EC 1.2.1.-). Catalysed by aldehyde dehydrogenase: CJD35_06175.
  alpha-D-Ribose 1,2-cyclic phosphate 5-phosphate <=> D-Ribose 1,5-bisphosphate. alpha-D-Ribose 1,2-cyclic phosphate 5-phosphate + H2O <=> D-Ribose 1,5-bisphosphate (R10205, EC 3.1.4.55). Catalysed by phosphoribosyl 1,2-cyclic phosphate phosphodiesterase: CJD35_13190.
  Pyruvate <=> Acetyl-CoA. Pyruvate + CoA + NAD+ <=> Acetyl-CoA + CO2 + NADH + H+ (R00209, EC 1.2.1.104). Catalysed by pyruvate dehydrogenase E1 component subunit alpha: pdhA (CJD35_14805), pdhA (CJD35_19890); pyruvate dehydrogenase E1 component subunit beta: CJD35_14800, CJD35_19885; dihydrolipoyl dehydrogenase: lpdA; pyruvate dehydrogenase E2 component (dihydrolipoyllysine-residue acetyltransferase): CJD35_13420, CJD35_19880.
  Pyruvate <=> (R)-Lactate. (R)-Lactate + NAD+ <=> Pyruvate + NADH + H+ (R00704, EC 1.1.1.28). Catalysed by D-lactate dehydrogenase: CJD35_18855.
  Pyruvate <=> L-Cysteine. L-Cysteine + H2O <=> Hydrogen sulfide + Pyruvate + Ammonia (R00782, EC 4.4.1.13). Catalysed by cysteine-S-conjugate beta-lyase: metC.
  L-Cystine <=> Thiocysteine. L-Cystine + H2O <=> Pyruvate + Ammonia + Thiocysteine (R02408, EC 4.4.1.13). Catalysed by cysteine-S-conjugate beta-lyase: metC.
  L-Cysteate <=> 3-Sulfopyruvate. L-Cysteate + 2-Oxoglutarate <=> 3-Sulfopyruvate + L-Glutamate (R02433, EC 2.6.1.1). Catalysed by aspartate aminotransferase: CJD35_08795.
  Pyruvate <=> D-Alanine. D-Alanine + 2-Oxoglutarate <=> Pyruvate + D-Glutamate (R01148, EC 2.6.1.21). Catalysed by D-alanine transaminase: CJD35_07335.
  D-Alanine <=> D-Alanyl-D-alanine. ATP + 2 D-Alanine <=> ADP + Orthophosphate + D-Alanyl-D-alanine (R01150, EC 6.3.2.4). Catalysed by D-alanine-D-alanine ligase: CJD35_10465.
  Pyruvate <=> D-Alanine. D-Amino acid + Pyruvate <=> 2-Oxo acid + D-Alanine (R01344, EC 2.6.1.21). Catalysed by D-alanine transaminase: CJD35_07335.
  Pyruvate <=> Mercaptopyruvate. Mercaptopyruvate + Thioredoxin <=> Hydrogen sulfide + Pyruvate + Thioredoxin disulfide (R03105, EC 2.8.1.2). Catalysed by thiosulfate/3-mercaptopyruvate sulfurtransferase: sseA (CJD35_06995).
  Pyruvate <=> Acetate. Pyruvate + Ubiquinone + H2O <=> Acetate + Ubiquinol + CO2 (R03145, EC 1.2.5.1). Catalysed by pyruvate dehydrogenase (quinone): CJD35_02750, CJD35_18010.
  3-Sulfinylpyruvate <=> 3-Sulfino-L-alanine. 3-Sulfino-L-alanine + 2-Oxoglutarate <=> 3-Sulfinylpyruvate + L-Glutamate (R02619, EC 2.6.1.1). Catalysed by aspartate aminotransferase: CJD35_08795.
  L-Cysteine + [Enzyme]-cysteine <=> [Enzyme]-S-sulfanylcysteine. [Enzyme]-cysteine + L-Cysteine <=> [Enzyme]-S-sulfanylcysteine + L-Alanine (R07460, EC 2.8.1.7). Catalysed by cysteine desulfurase: CJD35_14560, CJD35_14565, CJD35_18420, CJD35_21535.
  Mercaptopyruvate <=> L-Cysteine. L-Cysteine + 2-Oxoglutarate <=> Mercaptopyruvate + Glutamate (R00896, EC 2.6.1.1). Catalysed by aspartate aminotransferase: CJD35_08795.
  Phosphoenolpyruvate <=> Pyruvate. Nucleoside triphosphate + Pyruvate <=> NDP + Phosphoenolpyruvate (R02320, EC 2.7.1.40). Catalysed by pyruvate kinase: pyk.
  Phosphoenolpyruvate <=> Enolpyruvoyl-2-diphospho-5'-guanosine. Phosphoenolpyruvate + GTP <=> Enolpyruvoyl-2-diphospho-5'-guanosine + Diphosphate (R12646, EC 2.7.7.105). Catalysed by 2-phospho-L-lactate/phosphoenolpyruvate guanylyltransferase: cofC.
  Enolpyruvoyl-2-diphospho-5'-guanosine <=> Dehydro coenzyme F420-0. Enolpyruvoyl-2-diphospho-5'-guanosine + 7,8-Didemethyl-8-hydroxy-5-deazariboflavin <=> GMP + Dehydro coenzyme F420-0 (R12648, EC 2.7.8.28). Catalysed by LPPG:FO 2-phospho-L-lactate transferase: CJD35_15475.
  Glyoxylate <=> Glycolate. Glycolate + NAD+ <=> Glyoxylate + NADH + H+ (R00717, EC 1.1.1.26). Catalysed by glyoxylate reductase: CJD35_01030.
  2-Oxoglutarate <=> Succinyl-CoA. 2-Oxoglutarate + CoA + NAD+ <=> Succinyl-CoA + CO2 + NADH + H+ (R08549, EC 1.2.1.105). Catalysed by 2-oxoglutarate dehydrogenase E1 component: CJD35_01600; dihydrolipoyl dehydrogenase: lpdA; 2-oxoglutarate dehydrogenase E2 component (dihydrolipoamide succinyltransferase): CJD35_01595.
  D-Glutamate <=> D-Glutamine. D-Glutamine + H2O <=> D-Glutamate + Ammonia (R01579, EC 3.5.1.2). Catalysed by glutaminase: CJD35_14090; phosphoribosylformylglycinamidine synthase subunit PurQ / glutaminase: CJD35_13890.
  2-Hydroxy-6-oxoocta-2,4,7-trienoate <=> 3-Vinylcatechol. 3-Vinylcatechol + Oxygen <=> 2-Hydroxy-6-oxoocta-2,4,7-trienoate (R05404, EC 1.13.11.2). Catalysed by catechol 2,3-dioxygenase: CJD35_06520.
  2-Methylpropanoyl-CoA <=> 2-Methylprop-2-enoyl-CoA. 2-Methylpropanoyl-CoA + Acceptor <=> 2-Methylprop-2-enoyl-CoA + Reduced acceptor (R02661, EC 1.3.8.7). Catalysed by acyl-CoA dehydrogenase: CJD35_06855, CJD35_15600, CJD35_15725.
  2-Methylprop-2-enoyl-CoA <=> (S)-3-Hydroxyisobutyryl-CoA. 2-Methylprop-2-enoyl-CoA + H2O <=> (S)-3-Hydroxyisobutyryl-CoA (R04224, EC 4.2.1.17). Catalysed by enoyl-CoA hydratase: CJD35_10885; 3-hydroxyacyl-CoA dehydrogenase / enoyl-CoA hydratase / 3-hydroxybutyryl-CoA epimerase: CJD35_10855, CJD35_15550.
  (S)-3-Hydroxyisobutyrate <=> (S)-Methylmalonate semialdehyde. (S)-3-Hydroxyisobutyrate + NAD+ <=> (S)-Methylmalonate semialdehyde + NADH + H+ (R05066, EC 1.1.1.31). Catalysed by 3-hydroxyisobutyrate dehydrogenase: mmsB (CJD35_10900), CJD35_11795, CJD35_15305.
  (S)-Methylmalonate semialdehyde <=> Propanoyl-CoA. (S)-Methylmalonate semialdehyde + CoA + NAD+ <=> Propanoyl-CoA + CO2 + NADH + H+ (R00935, EC 1.2.1.27). Catalysed by malonate-semialdehyde dehydrogenase (acetylating) / methylmalonate-semialdehyde dehydrogenase: mmsA.
  (S)-Methylmalonate semialdehyde <=> Methylmalonate. (S)-Methylmalonate semialdehyde + NAD+ + H2O <=> Methylmalonate + NADH + H+ (R03869, EC 1.2.1.3). Catalysed by aldehyde dehydrogenase (NAD+): CJD35_08030, CJD35_15955, CJD35_16570, CJD35_17570, CJD35_17595.
  2-Methylpropanoyl-CoA <=> [Dihydrolipoyllysine-residue (2-methylpropanoyl)transferase] S-(2-methylpropanoyl)dihydrolipoyllysine. 2-Methylpropanoyl-CoA + Enzyme N6-(dihydrolipoyl)lysine <=> CoA + [Dihydrolipoyllysine-residue (2-methylpropanoyl)transferase] S-(2-methylpropanoyl)dihydrolipoyllysine (R02662, EC 2.3.1.168). Catalysed by 2-oxoisovalerate dehydrogenase E2 component (dihydrolipoyl transacylase): CJD35_13300.
  D-Phenylalanine <=> Phenylpyruvate. D-Phenylalanine + H2O + Quinone <=> Phenylpyruvate + Ammonia + Hydroquinone (R01374, EC 1.4.5.1). Catalysed by D-amino-acid dehydrogenase: CJD35_17530.
  Phenylpyruvate <=> 2-Hydroxyphenylacetate. Phenylpyruvate + Oxygen <=> 2-Hydroxyphenylacetate + CO2 (R01372, EC 1.13.11.27). Catalysed by 4-hydroxyphenylpyruvate dioxygenase: hppD.
  D-Phenylalanine <=> Phenylpyruvate. D-Phenylalanine + 2-Oxoglutarate <=> Phenylpyruvate + D-Glutamate (R01582, EC 2.6.1.21). Catalysed by D-alanine transaminase: CJD35_07335.
  Phenylacetic acid <=> Phenylacetaldehyde. Phenylacetaldehyde + NAD+ + H2O <=> Phenylacetic acid + NADH + H+ (R02536, EC 1.2.1.39). Catalysed by phenylacetaldehyde dehydrogenase: CJD35_15010, CJD35_16660.
  2,5-Dihydroxybenzoate <=> Maleylpyruvate. 2,5-Dihydroxybenzoate + Oxygen <=> Maleylpyruvate (R02656, EC 1.13.11.4). Catalysed by gentisate 1,2-dioxygenase: gtdA (CJD35_07950).
  3-Fumarylpyruvate <=> Fumarate + Pyruvate. 3-Fumarylpyruvate + H2O <=> Fumarate + Pyruvate (R01085, EC 3.7.1.20). Catalysed by fumarylpyruvate hydrolase: CJD35_07955.
  L-Phenylalanine <=> L-Tyrosine. Tetrahydrobiopterin + L-Phenylalanine + Oxygen <=> Dihydrobiopterin + L-Tyrosine + H2O (R01795, EC 1.14.16.1). Catalysed by phenylalanine-4-hydroxylase: CJD35_07370.
  4-Hydroxyphenylacetaldehyde <=> 4-Hydroxyphenylacetate. 4-Hydroxyphenylacetaldehyde + NAD+ + H2O <=> 4-Hydroxyphenylacetate + NADH + H+ (R02695, EC 1.2.1.39). Catalysed by phenylacetaldehyde dehydrogenase: CJD35_15010, CJD35_16660.
  Mandelonitrile <=> Prunasin. Prunasin + H2O <=> Mandelonitrile + D-Glucose (R02558, EC 3.2.1.21). Catalysed by beta-glucosidase: CJD35_07975.
  Prunasin <=> Amygdalin. Prunasin + D-Glucose <=> Amygdalin + H2O (R02985, EC 3.2.1.21). Catalysed by beta-glucosidase: CJD35_07975.
  Quercetin <=> Isoquercitrin. Isoquercitrin + H2O <=> Quercetin + beta-D-Glucose (R13065, EC 3.2.1.21). Catalysed by beta-glucosidase: CJD35_07975.
  Feruloyl-CoA <=> 4-Hydroxy-3-methoxyphenyl-beta-hydroxypropanoyl-CoA. Feruloyl-CoA + H2O <=> 4-Hydroxy-3-methoxyphenyl-beta-hydroxypropanoyl-CoA (R05772, EC 4.1.2.61). Catalysed by feruloyl-CoA hydratase/lyase: CJD35_16325.
  4-Hydroxy-3-methoxyphenyl-beta-hydroxypropanoyl-CoA <=> 4-Hydroxy-3-methoxy-benzaldehyde. 4-Hydroxy-3-methoxyphenyl-beta-hydroxypropanoyl-CoA <=> 4-Hydroxy-3-methoxy-benzaldehyde + Acetyl-CoA (R05773, EC 4.1.2.61). Catalysed by feruloyl-CoA hydratase/lyase: CJD35_16325.
  Itaconate <=> Itaconyl-CoA. ATP + Itaconate + CoA <=> ADP + Orthophosphate + Itaconyl-CoA (R02404, EC 6.2.1.5). Catalysed by succinyl-CoA synthetase alpha subunit: CJD35_01605; succinyl-CoA synthetase beta subunit: CJD35_11610.
  GTP <=> GMP. GTP + H2O <=> GMP + Diphosphate (R00426, EC 3.6.1.9). Catalysed by nucleoside triphosphate diphosphatase: CJD35_13205.
  GTP <=> Guanosine 3'-diphosphate 5'-triphosphate. ATP + GTP <=> AMP + Guanosine 3'-diphosphate 5'-triphosphate (R00429, EC 2.7.6.5). Catalysed by GTP diphosphokinase / guanosine-3',5'-bis(diphosphate) 3'-diphosphatase: CJD35_09325.
  Guanosine 3'-diphosphate 5'-triphosphate <=> Guanosine 3',5'-bis(diphosphate). Guanosine 3'-diphosphate 5'-triphosphate + H2O <=> Guanosine 3',5'-bis(diphosphate) + Orthophosphate (R03409, EC 3.6.1.11, 3.6.1.40). Catalysed by exopolyphosphatase / guanosine-5'-triphosphate,3'-diphosphate pyrophosphatase: CJD35_07525, CJD35_08490.
  Guanosine 3',5'-bis(diphosphate) <=> GDP. Guanosine 3',5'-bis(diphosphate) + H2O <=> GDP + Diphosphate (R00336, EC 3.1.7.2). Catalysed by GTP diphosphokinase / guanosine-3',5'-bis(diphosphate) 3'-diphosphatase: CJD35_09325.
  GDP <=> GTP. GTP + Pyruvate <=> GDP + Phosphoenolpyruvate (R00430, EC 2.7.1.40). Catalysed by pyruvate kinase: pyk.
  Xanthosine 5'-phosphate <=> Xanthosine. Xanthosine 5'-phosphate + H2O <=> Xanthosine + Orthophosphate (R02719, EC 3.1.3.5). Catalysed by 5'/3'-nucleotidase: CJD35_00145.
  dGTP <=> dGMP. dGTP + H2O <=> dGMP + Diphosphate (R01855, EC 3.6.1.-). Catalysed by XTP/dITP diphosphohydrolase: rdgB (CJD35_02040).
  dGTP <=> Deoxyguanosine. dGTP + H2O <=> Deoxyguanosine + Triphosphate (R01856, EC 3.1.5.1). Catalysed by dGTPase: CJD35_10490.
  Deoxyguanosine <=> dGMP. dGMP + H2O <=> Deoxyguanosine + Orthophosphate (R01968, EC 3.1.3.5). Catalysed by 5'/3'-nucleotidase: CJD35_00145.
  Dihydrofolate <=> Folate. Dihydrofolate + NAD+ <=> Folate + NADH + H+ (R02235, EC 1.5.1.3). Catalysed by dihydrofolate reductase: CJD35_00940.
  Folate <=> Tetrahydrofolate. Tetrahydrofolate + 2 NAD+ <=> Folate + 2 NADH + 2 H+ (R00937, EC 1.5.1.3). Catalysed by dihydrofolate reductase: CJD35_00940.
  Tetrahydrofolate <=> 10-Formyltetrahydrofolate. 10-Formyltetrahydrofolate + H2O <=> Formate + Tetrahydrofolate (R00944, EC 3.5.1.10). Catalysed by formyltetrahydrofolate deformylase: purU (CJD35_16385).
  Folinic acid <=> 5,10-Methenyltetrahydrofolate. ATP + Folinic acid + H+ <=> ADP + Orthophosphate + 5,10-Methenyltetrahydrofolate (R02301, EC 6.3.3.2). Catalysed by 5-formyltetrahydrofolate cyclo-ligase: CJD35_13270.
  Tetrahydrofolate <=> 10-Formyltetrahydrofolate. L-Methionyl-tRNA + 10-Formyltetrahydrofolate <=> Tetrahydrofolate + N-Formylmethionyl-tRNA (R03940, EC 2.1.2.9). Catalysed by methionyl-tRNA formyltransferase: CJD35_09810.
  Tetrahydrofolate <=> 5,10-Methenyltetrahydrofolate. 5'-Phosphoribosylglycinamide + 5,10-Methenyltetrahydrofolate + H2O <=> 5'-Phosphoribosyl-N-formylglycinamide + Tetrahydrofolate (R04326, EC 2.1.2.2). Catalysed by phosphoribosylglycinamide formyltransferase 1: CJD35_07500.
  Folate <=> Tetrahydrofolate. Tetrahydrofolate + 2 NADP+ <=> Folate + 2 NADPH + 2 H+ (R00940, EC 1.5.1.3). Catalysed by dihydrofolate reductase: CJD35_00940.
  Dihydrofolate <=> Folate. Dihydrofolate + NADP+ <=> Folate + NADPH + H+ (R02236, EC 1.5.1.3). Catalysed by dihydrofolate reductase: CJD35_00940.
  Thiosulfate <=> Sulfite. Thiosulfate + Cyanide ion <=> Sulfite + Thiocyanate (R01931, EC 2.8.1.1). Catalysed by thiosulfate/3-mercaptopyruvate sulfurtransferase: sseA.
  AMP <=> Adenine. AMP + H2O <=> Adenine + D-Ribose 5-phosphate (R00182, EC 3.2.2.4). Catalysed by AMP nucleosidase: CJD35_13075.
  Adenosine <=> Adenine. Adenosine + Orthophosphate <=> Adenine + alpha-D-Ribose 1-phosphate (R01561, EC 2.4.2.1). Catalysed by purine-nucleoside/S-methyl-5'-thioadenosine phosphorylase / adenosine deaminase: CJD35_04435.
  AMP <=> Adenine. AMP + Diphosphate <=> Adenine + 5-Phospho-alpha-D-ribose 1-diphosphate (R00190, EC 2.4.2.7). Catalysed by adenine phosphoribosyltransferase: CJD35_02970.
  ATP <=> AMP. ATP + H2O <=> AMP + Diphosphate (R00087, EC 3.6.1.9). Catalysed by nucleoside triphosphate diphosphatase: CJD35_13205.
  dATP <=> dADP. dATP + Pyruvate <=> dADP + Phosphoenolpyruvate (R01138, EC 2.7.1.40). Catalysed by pyruvate kinase: pyk.
  dADP <=> dAMP. ATP + dAMP <=> ADP + dADP (R01547, EC 2.7.4.3). Catalysed by adenylate kinase: CJD35_08655.
  dAMP <=> Deoxyadenosine. dAMP + H2O <=> Deoxyadenosine + Orthophosphate (R02088, EC 3.1.3.5). Catalysed by 5'/3'-nucleotidase: CJD35_00145.
  Deoxyadenosine <=> Deoxyinosine. Deoxyadenosine + H2O <=> Deoxyinosine + Ammonia (R02556, EC 3.5.4.4). Catalysed by adenosine deaminase: CJD35_17490.
  Methanesulfonic acid <=> Sulfite. Methanesulfonic acid + Reduced FMN + Oxygen <=> FMN + Sulfite + H2O + Formaldehyde (R10206, EC 1.14.14.34, 1.14.14.5). Catalysed by FMN reductase: CJD35_15595.
  L-Methionine <=> Methanethiol. L-Methionine + H2O <=> Methanethiol + Ammonia + 2-Oxobutanoate (R00654, EC 4.4.1.11). Catalysed by methionine-gamma-lyase: CJD35_05985.
  L-Methionine <=> L-Methionine S-oxide. L-Methionine + Thioredoxin disulfide + H2O <=> L-Methionine S-oxide + Thioredoxin (R02025, EC 1.8.4.14). Catalysed by L-methionine (R)-S-oxide reductase: CJD35_11820.
  Cob(I)yrinate a,c diamide <=> Adenosyl cobyrinate a,c diamide. Cob(I)yrinate a,c diamide + ATP <=> Adenosyl cobyrinate a,c diamide + Triphosphate (R05220, EC 2.5.1.17). Catalysed by cob(I)alamin adenosyltransferase: CJD35_02265.
  1-(5'-Phosphoribosyl)-5-amino-4-imidazolecarboxamide <=> 5-Amino-4-imidazolecarboxyamide. 1-(5'-Phosphoribosyl)-5-amino-4-imidazolecarboxamide + Diphosphate <=> 5-Amino-4-imidazolecarboxyamide + 5-Phospho-alpha-D-ribose 1-diphosphate (R04378, EC 2.4.2.7). Catalysed by adenine phosphoribosyltransferase: CJD35_02970.
  Hypoxanthine <=> Adenine. Adenine + H2O <=> Hypoxanthine + Ammonia (R01244, EC 3.5.4.2). Catalysed by adenine deaminase: CJD35_17450.
  Dimethylallyl diphosphate <=> tRNA containing 6-isopentenyladenosine. Dimethylallyl diphosphate + tRNA adenine <=> Diphosphate + tRNA containing 6-isopentenyladenosine (R01122, EC 2.5.1.75). Catalysed by tRNA dimethylallyltransferase: CJD35_14725.
  3-Methyl-2-oxobutanoic acid <=> [Dihydrolipoyllysine-residue (2-methylpropanoyl)transferase] S-(2-methylpropanoyl)dihydrolipoyllysine. 3-Methyl-2-oxobutanoic acid + Enzyme N6-(lipoyl)lysine <=> [Dihydrolipoyllysine-residue (2-methylpropanoyl)transferase] S-(2-methylpropanoyl)dihydrolipoyllysine + CO2 (R01701, EC 1.2.4.4). Catalysed by 2-oxoisovalerate dehydrogenase E1 component subunit alpha: CJD35_13310; 2-oxoisovalerate dehydrogenase E1 component subunit beta: CJD35_13305.
  2-Oxobutanoate <=> 2-(alpha-Hydroxypropyl)thiamine diphosphate. 2-Oxobutanoate + Thiamin diphosphate <=> 2-(alpha-Hydroxypropyl)thiamine diphosphate + CO2 (R10996, EC 1.2.4.4). Catalysed by 2-oxoisovalerate dehydrogenase E1 component subunit alpha: CJD35_13310; 2-oxoisovalerate dehydrogenase E1 component subunit beta: CJD35_13305.
  2-(alpha-Hydroxypropyl)thiamine diphosphate <=> Enzyme N6-(S-propyldihydrolipoyl)lysine. 2-(alpha-Hydroxypropyl)thiamine diphosphate + Enzyme N6-(lipoyl)lysine <=> Enzyme N6-(S-propyldihydrolipoyl)lysine + Thiamin diphosphate (R10997, EC 1.2.4.4). Catalysed by 2-oxoisovalerate dehydrogenase E1 component subunit alpha: CJD35_13310; 2-oxoisovalerate dehydrogenase E1 component subunit beta: CJD35_13305.

This pathway is Metabolic pathways - Sphingobium xenophagum.
KEGG pathway shyd01100
